Pathway: Pyruvate metabolism - Shigella flexneri Shi06HN006 (serotype Yv)
KEGG pathway sfs00620
Organism: Shigella flexneri Shi06HN006 (serotype Yv) (Prokaryotes > Bacteria > Enterobacteria > Shigella)
Genes are placed on KEGG's reference pathway by orthology. The organism may not use every step.
Class: Metabolism > Carbohydrate metabolism

## Pyruvate oxidation, pyruvate => acetyl-CoA (module M00307, complete in this genome)
Step 1: Pyruvate + Thiamin diphosphate => 2-(alpha-Hydroxyethyl)thiamine diphosphate. Pyruvate + Thiamin diphosphate <=> 2-(alpha-Hydroxyethyl)thiamine diphosphate + CO2 (R00014, EC 1.2.4.1). Catalysed by pyruvate dehydrogenase E1 component: SFyv_0143.
Step 2: 2-(alpha-Hydroxyethyl)thiamine diphosphate + Enzyme N6-(lipoyl)lysine <=> [Dihydrolipoyllysine-residue acetyltransferase] S-acetyldihydrolipoyllysine + Thiamin diphosphate (R03270, EC 1.2.4.1). Catalysed by pyruvate dehydrogenase E1 component: SFyv_0143.
Step 3: [Dihydrolipoyllysine-residue acetyltransferase] S-acetyldihydrolipoyllysine <=> Acetyl-CoA + Enzyme N6-(dihydrolipoyl)lysine. Acetyl-CoA + Enzyme N6-(dihydrolipoyl)lysine <=> CoA + [Dihydrolipoyllysine-residue acetyltransferase] S-acetyldihydrolipoyllysine (R02569, EC 2.3.1.12). Catalysed by pyruvate dehydrogenase E2 component (dihydrolipoyllysine-residue acetyltransferase): SFyv_0145.
Alternative to steps 1-3: Pyruvate => Acetyl-CoA. Pyruvate + CoA + NAD+ <=> Acetyl-CoA + CO2 + NADH + H+ (R00209, EC 1.2.1.104). Catalysed by pyruvate dehydrogenase E1 component: SFyv_0143; dihydrolipoyl dehydrogenase: SFyv_0147; pyruvate dehydrogenase E2 component (dihydrolipoyllysine-residue acetyltransferase): SFyv_0145. Alternatively: 2 Reduced ferredoxin + Acetyl-CoA + CO2 + 2 H+ <=> 2 Oxidized ferredoxin + Pyruvate + CoA (R01196, EC 1.2.7.1). Catalysed by pyruvate-ferredoxin/flavodoxin oxidoreductase: SFyv_2668. Alternatively: Pyruvate + CoA + Oxidized flavodoxin <=> Acetyl-CoA + CO2 + Reduced flavodoxin (R10866, EC 1.2.8.1). Catalysed by pyruvate-ferredoxin/flavodoxin oxidoreductase: SFyv_2668.
Step 4: Enzyme N6-(dihydrolipoyl)lysine <=> Enzyme N6-(lipoyl)lysine. Enzyme N6-(dihydrolipoyl)lysine + NAD+ <=> Enzyme N6-(lipoyl)lysine + NADH + H+ (R07618, EC 1.8.1.4). Catalysed by dihydrolipoyl dehydrogenase: SFyv_0147.

## Phosphate acetyltransferase-acetate kinase pathway, acetyl-CoA => acetate (module M00579, complete in this genome)
Step 1: Acetyl-CoA <=> Acetyl phosphate. Acetyl-CoA + Orthophosphate <=> CoA + Acetyl phosphate (R00230, EC 2.3.1.8). Catalysed by phosphate acetyltransferase: SFyv_3450.
Step 2: Acetyl phosphate <=> Acetate. ATP + Acetate <=> ADP + Acetyl phosphate (R00315, EC 2.7.2.1). Catalysed by acetate kinase: SFyv_3447.

## CAM (Crassulacean acid metabolism), dark (module M00168, complete in this genome)
Step 1: Phosphoenolpyruvate + CO2 => Oxaloacetate. Orthophosphate + Oxaloacetate <=> H2O + Phosphoenolpyruvate + CO2 (R00345, EC 4.1.1.31). Catalysed by phosphoenolpyruvate carboxylase: SFyv_5838.
Step 2: Oxaloacetate <=> (S)-Malate. (S)-Malate + NAD+ <=> Oxaloacetate + NADH + H+ (R00342, EC 1.1.1.37). Catalysed by malate dehydrogenase: SFyv_4749.

## Further reactions
(S)-Malate <=> Pyruvate + CO2. (S)-Malate + NADP+ <=> Pyruvate + CO2 + NADPH + H+ (R00216, EC 1.1.1.40). Catalysed by malate dehydrogenase (oxaloacetate-decarboxylating)(NADP+): SFyv_3639.
Pyruvate <=> Phosphoenolpyruvate. ATP + Pyruvate + H2O <=> AMP + Phosphoenolpyruvate + Orthophosphate (R00199, EC 2.7.9.2). Catalysed by pyruvate, water dikinase: SFyv_2241.
Phosphoenolpyruvate => Pyruvate. ATP + Pyruvate <=> ADP + Phosphoenolpyruvate (R00200, EC 2.7.1.40). Catalysed by pyruvate kinase: SFyv_2500, SFyv_2732.
Acetyl phosphate => Acetate. Acetyl phosphate + H2O <=> Acetate + Orthophosphate (R00317, EC 3.6.1.7). Catalysed by acylphosphatase: SFyv_1367.
Acetyl-CoA + Formate <=> Pyruvate. Acetyl-CoA + Formate <=> CoA + Pyruvate (R00212, EC 2.3.1.54). Catalysed by formate C-acetyltransferase: SFyv_1266, SFyv_4579.
Acetate <=> Acetyl adenylate. ATP + Acetate <=> Diphosphate + Acetyl adenylate (R00316, EC 6.2.1.1). Catalysed by acetyl-CoA synthetase: SFyv_5999.
Acetyl adenylate <=> Acetyl-CoA. Acetyl adenylate + CoA <=> AMP + Acetyl-CoA (R00236, EC 6.2.1.1). Catalysed by acetyl-CoA synthetase: SFyv_5999.
Acetyl-CoA => Acetoacetyl-CoA. 2 Acetyl-CoA <=> CoA + Acetoacetyl-CoA (R00238, EC 2.3.1.9). Catalysed by acetyl-CoA C-acetyltransferase: SFyv_4141.
Acetyl-CoA => (S)-Malate. (S)-Malate + CoA <=> Acetyl-CoA + H2O + Glyoxylate (R00472, EC 2.3.3.9). Catalysed by malate synthase: SFyv_4380, SFyv_5918.
(S)-Malate <=> Pyruvate. (S)-Malate + NAD+ <=> Pyruvate + CO2 + NADH + H+ (R00214, EC 1.1.1.38). Catalysed by malate dehydrogenase (oxaloacetate-decarboxylating): SFyv_2556.
Pyruvate => Acetate. Pyruvate + Ubiquinone + H2O <=> Acetate + Ubiquinol + CO2 (R03145, EC 1.2.5.1). Catalysed by pyruvate dehydrogenase (quinone): SFyv_1159.
Acetyl-CoA => Malonyl-CoA. ATP + Acetyl-CoA + HCO3- <=> ADP + Orthophosphate + Malonyl-CoA (R00742, EC 6.4.1.2). Catalysed by acetyl-CoA carboxylase, biotin carboxylase subunit: SFyv_4775; acetyl-CoA carboxylase carboxyl transferase subunit alpha: SFyv_0242; acetyl-CoA carboxylase carboxyl transferase subunit beta: SFyv_3473; acetyl-CoA carboxylase biotin carboxyl carrier protein: SFyv_4773.
Acetyl-CoA => alpha-Isopropylmalate. alpha-Isopropylmalate + CoA <=> Acetyl-CoA + 3-Methyl-2-oxobutanoic acid + H2O (R01213, EC 2.3.3.13). Catalysed by 2-isopropylmalate synthase: SFyv_0092.
Pyruvate <=> (R)-Lactate. (R)-Lactate + Quinone <=> Pyruvate + Hydroquinone (R11591, EC 1.1.5.12). Catalysed by D-lactate dehydrogenase (quinone): SFyv_3220.
(R)-Lactate <=> Pyruvate. (R)-Lactate + NAD+ <=> Pyruvate + NADH + H+ (R00704, EC 1.1.1.28). Catalysed by D-lactate dehydrogenase (quinone): SFyv_3220; D-lactate dehydrogenase: SFyv_2655.
Oxaloacetate <=> Phosphoenolpyruvate. ATP + Oxaloacetate <=> ADP + Phosphoenolpyruvate + CO2 (R00341, EC 4.1.1.49). Catalysed by phosphoenolpyruvate carboxykinase (ATP): SFyv_4939.
Phosphoenolpyruvate => Pyruvate. Nucleoside triphosphate + Pyruvate <=> NDP + Phosphoenolpyruvate (R02320, EC 2.7.1.40). Catalysed by pyruvate kinase: SFyv_2500, SFyv_2732.
(S)-Malate <=> Fumarate. (S)-Malate <=> Fumarate + H2O (R01082, EC 4.2.1.2). Catalysed by fumarate hydratase D: SFyv_2494; fumarate hydratase, class I: SFyv_2390, SFyv_5951; fumarate hydratase, class II: SFyv_2389; fumarate hydratase E: SFyv_4231.
Fumarate => Succinate. Quinone + Succinate <=> Hydroquinone + Fumarate (R02164, EC 1.3.5.1). Catalysed by succinate dehydrogenase flavoprotein subunit: SFyv_6258; succinate dehydrogenase iron-sulfur subunit: SFyv_6257; succinate dehydrogenase subunit C: SFyv_6256; succinate dehydrogenase subunit D: SFyv_6255.
(S)-Malate <=> Oxaloacetate. (S)-Malate + FAD <=> Oxaloacetate + FADH2 (R01257, EC 1.1.5.4). Catalysed by malate dehydrogenase (quinone): SFyv_3331.
(S)-Lactate => Pyruvate. (S)-Lactate + 2 Ferricytochrome c <=> Pyruvate + 2 Ferrocytochrome c + 2 H+ (R00196, EC 1.1.2.3). Catalysed by L-lactate dehydrogenase (cytochrome): SFyv_5269.
Ethanol <=> Acetaldehyde. Ethanol + NADP+ <=> Acetaldehyde + NADPH + H+ (R00746, EC 1.1.1.2). Catalysed by alcohol/geraniol dehydrogenase (NADP+): SFyv_6135.
Acetaldehyde <=> Acetyl-CoA. Acetaldehyde + CoA + NAD+ <=> Acetyl-CoA + NADH + H+ (R00228, EC 1.2.1.10). Catalysed by acetaldehyde dehydrogenase / alcohol dehydrogenase: SFyv_1843.
Acetaldehyde <=> Acetate. Acetaldehyde + NADP+ + H2O <=> Acetate + NADPH + H+ (R00711, EC 1.2.1.-). Catalysed by aldehyde dehydrogenase: SFyv_5245.
Ethanol <=> Acetaldehyde. Ethanol + NAD+ <=> Acetaldehyde + NADH + H+ (R00754, EC 1.1.1.1). Catalysed by acetaldehyde dehydrogenase / alcohol dehydrogenase: SFyv_1843; alcohol dehydrogenase, propanol-preferring: SFyv_2557; alcohol dehydrogenase: SFyv_5246.
(R)-S-Lactoylglutathione => (R)-Lactate. (R)-S-Lactoylglutathione + H2O <=> Glutathione + (R)-Lactate (R01736, EC 3.1.2.6). Catalysed by hydroxyacylglutathione hydrolase: SFyv_0274, SFyv_1306.
(R)-Lactaldehyde <=> Methylglyoxal. (R)-Lactaldehyde + NAD+ <=> Methylglyoxal + NADH + H+ (R02527, EC 1.1.1.79). Catalysed by glyoxylate/hydroxypyruvate reductase: SFyv_1531.
Methylglyoxal => Pyruvate. Methylglyoxal + NAD+ + H2O <=> Pyruvate + NADH + H+ (R00203, EC 1.2.1.22). Catalysed by lactaldehyde dehydrogenase / glycolaldehyde dehydrogenase: SFyv_2630.
(S)-Lactaldehyde => (S)-Lactate. (S)-Lactaldehyde + NAD+ + H2O <=> (S)-Lactate + NADH + H+ (R01446, EC 1.2.1.22). Catalysed by lactaldehyde dehydrogenase / glycolaldehyde dehydrogenase: SFyv_2630.
Methylglyoxal => (R)-Lactate. (R)-Lactate <=> Methylglyoxal + H2O (R09796, EC 4.2.1.130). Catalysed by D-lactate dehydratase / protein deglycase: SFyv_2948.
(R)-S-Lactoylglutathione <=> Methylglyoxal. (R)-S-Lactoylglutathione <=> Glutathione + Methylglyoxal (R02530, EC 4.4.1.5). Catalysed by lactoylglutathione lyase: SFyv_2454.

## Other genes on the map
SFyv_5183: Glyoxylate/hydroxypyruvate reductase B [K00090; EC 1.1.1.79, 1.1.1.81, 1.1.1.215]
SFyv_1745: hypothetical protein [K29029; EC 5.3.2.2]

## Modules complete in this genome
Phosphate acetyltransferase-acetate kinase pathway, acetyl-CoA => acetate (M00579)
CAM (Crassulacean acid metabolism), dark (M00168)
Pyruvate oxidation, pyruvate => acetyl-CoA (M00307)
